One subsystem of SRR9275238.asm1 (Gibbons-Lab/2021_microbiome_course_data), a genome-scale metabolic model of an organism or community that the file does not name: 13 reactions and 8 genes.
The model file names no subsystems; reactions are grouped by the subsystem or pathway that their identifiers have in BiGG, VMH, KEGG or MetaCyc, so a group may be only a fragment of its pathway.

1. Alcohol dehydrogenase (butanol) NADP depnedent, EC 1.1.1.-, 1.1.1.1, 1.1.1.188, 1.1.1.2, 1.1.1.21
   Butanol + NADP+ -> Butanal + H+ + NADPH  (cytosol)
   Genes: k141_44_98

2. Butanol synthase, EC 1.1.1.-
   Butanal + H+ + NADH <-> 1-Butanol + NAD+  (cytosol)
   Genes: k141_44_98

3. Butanol synthase (NADPH), EC 1.1.1.-, 1.1.1.1, 1.1.1.188, 1.1.1.2, 1.1.1.21
   Butanal + H+ + NADPH -> 1-Butanol + NADP+  (cytosol)
   Genes: k141_44_98 or k141_5_1

4. 3-HYDROXYBUTYRATE-DEHYDROGENASE-RXN, EC 1.1.1.30
   (R)-3-Hydroxybutanoate + NAD+ <-> Acetoacetate + H+ + NADH  (cytosol)
   Genes: k141_32_6

5. BNOCA
   Butanoyl-CoA + H+ + NADPH -> Butanal + CoA + NADP+  (cytosol)
   Genes: k141_44_98

6. Butyryl-coA reductase (NADH), EC 1.2.1.10, 1.2.1.57, 1.2.1.87
   Butanoyl-CoA + H+ + NADH -> Butanal + CoA + NAD+  (cytosol)
   Genes: k141_44_98

7. R R  butanediol dehydrogenase, EC 1.1.1.4
   R R 2 3 Butanediol + NAD+ <-> R Acetoin + H+ + NADH  (cytosol)
   Genes: k141_44_102

8. Butyrate kinase, EC 2.7.2.7
   ATP + Butyrate (n-C4:0) <-> ADP + Butanoyl phosphate  (cytosol)

9. Phosphate butyryltransferase, EC 2.3.1.19
   Butanoyl-CoA + Phosphate <-> Butanoyl phosphate + CoA  (cytosol)
   Genes: k141_60_70

10. 3-Hydroxybutanoyl-CoA:NADP+ oxidoreductase, EC 1.1.1.157, 1.1.1.35
   Acetoacetyl-CoA + H+ + NADPH <-> (S)-3-Hydroxybutanoyl-CoA + NADP+  (cytosol)
   Genes: k141_7_15

11. HCO3 equilibration reaction, EC 4.2.1.1
   CO2 + H2O <-> H+ + Bicarbonate  (cytosol)
   Genes: k141_55_50 (can also be spontaneous)

12. HMGL_2
   Hydroxymethylglutaryl CoA -> Acetoacetate + Acetyl-CoA  (cytosol)
   Genes: k141_7_15

13. AAAN
   Acetaldehyde + Acetyl-CoA + H+ + NADH <-> S-acetoin + CoA + NAD+  (cytosol)
   Genes: k141_12_13

Subsystem: Butanoate metabolism